AGORA2 Salmonella enterica subsp enterica serovar Agona str 48 E 08: Vitamin B12 metabolism
Organism: Salmonella enterica subsp enterica serovar Agona str 48 E 08
36 reactions and 30 genes.

reaction | equation | compartment | EC | gene rule | PMID
CBIAT: Cobinamide adenyltransferase | ATP + Cobinamide + H+ ⇌ Adenosyl cobinamide + triphosphate(5-) | cytosol | 2.5.1.17 | SA48_RS16635 | -
ADOCBIK: Adenosyl cobinamide kinase | Adenosyl cobinamide + ATP → Adenosyl cobinamide phosphate + ADP + H+ | cytosol | 2.7.1.156 | SA48_RS23045 or (WP_000951827.1 or SA48_RS11985) | -
ACBIPGT: Adenosyl cobinamide phosphate guanyltransferase | Adenosyl cobinamide phosphate + GTP + H+ → Adenosine-GDP-cobinamide + Diphosphate | cytosol | 2.7.1.156 | 1265675.3.3586_35.peg | -
ADOCBLS: Adenosylcobalamin 5-phosphate synthase | Adenosine-GDP-cobinamide + N1-(alpha-D-ribosyl)-5,6-dimethylbenzimidazole → Adenosylcobalamin + GMP + H+ | cytosol | 3.1.3.73 | 1265675.3.3587_37.peg | -
ADOCBIK2: Adenosyl cobinamide kinase (GTP) | Adenosyl cobinamide + GTP → Adenosyl cobinamide phosphate + GDP + H+ | cytosol | 2.7.1.156 | SA48_RS23045 or (SA48_RS11985 or WP_000951827.1) | -
CBL2D: NADH cobIIalamin oxidoreductase | 2 Cob(I)alamin + H+ + NAD+ ⇌ 2 Cob(II)alamin + NADH | cytosol | 1.16.1.4 | SA48_RS22870 | -
CPC3MT: precorrin-3B C17-methyltransferase | S-Adenosyl-L-methionine + cobalt-precorrin 3 → S-Adenosyl-L-homocysteine + cobalt-precorrin 4 | cytosol | 2.1.1.131 | 1265675.3.3576_9.peg or 1265675.3.3577_9.peg | -
P1CM: S adenosyl L methionine precorrin 1 C methyltransferase | S-Adenosyl-L-methionine + Precorrin 1 ⇌ S-Adenosyl-L-homocysteine + dihydrosirohydrochlorin | cytosol | - | SA48_RS23335 | -
UPP3MT3: S adenosyl L methionine uroporphyrinogen III C methyltransferase | S-Adenosyl-L-methionine + Uroporphyrinogen III ⇌ S-Adenosyl-L-homocysteine + H+ + Precorrin 1 | cytosol | - | SA48_RS23335 | -
PC20M: precorrin-2 C20-methyltransferase | S-Adenosyl-L-methionine + dihydrosirohydrochlorin → S-Adenosyl-L-homocysteine + H+ + Precorrin 3 A | cytosol | 2.1.1.130 | 1265675.3.3580.peg | -
SHCHD2: sirohydrochlorin dehydrogenase (NAD) | dihydrosirohydrochlorin + NAD+ → H+ + NADH + sirohydrochlorin | cytosol | 1.3.1.76, 2.1.1.107 | 1265675.3.3660_1.peg or 1265675.3.3660_1.peg | -
SHCHCC2: sirohydrochlorin cobaltochelatase, irreversible | Co2+ + sirohydrochlorin → cobalt-precorrin 2 + H+ | cytosol | 4.99.1.3 | 1265675.3.3579_3.peg | -
SHCHF: sirohydrochlorin ferrochelatase | Fe2+ + sirohydrochlorin → 3 H+ + Siroheme | cytosol | 2.1.1.107, 1.3.1.76, 4.99.1.4 | SA48_RS23335 or SA48_RS23010 | -
CPC4MT: precorrin-4 C11-methyltransferase | S-Adenosyl-L-methionine + cobalt-precorrin 4 → S-Adenosyl-L-homocysteine + cobalt-precorrin 5 + H+ | cytosol | 2.1.1.133 | - | -
CPC5MT: precorrin-5 C1-methyltransferase | S-Adenosyl-L-methionine + cobalt-precorrin 5 + H2O → Acetaldehyde + S-Adenosyl-L-homocysteine + cobalt-precorrin 6 + H+ | cytosol | 2.1.1.- | - | -
CPC6R: precorrin-6A reductase | cobalt-precorrin 6 + H+ + NADPH → cobalt-dihydro-precorrin 6 + NADP+ | cytosol | 1.3.1.54 | 1265675.3.3578_15.peg | -
CPC6MT: precorrin-6Y C5,15-methyltransferase (decarboxylating) | 2 S-Adenosyl-L-methionine + cobalt-dihydro-precorrin 6 → 2 S-Adenosyl-L-homocysteine + CO2 + cobalt-precorrin 8 + H+ | cytosol | 2.1.1.132 | 1265675.3.3573.peg | -
CPC8MM: precorrin-8X methylmutase | cobalt-precorrin 8 ⇌ Cobyrinate | cytosol | 5.4.1.2 | 1265675.3.3571_24.peg | -
CYRDAS: Cob(II)yrinate a,c-diamide synthase (glutamine-hydrolysing) | 2 ATP + Cobyrinate + 2 L-glutamine + H2O → 2 ADP + Cob(II)yrinate a,c diamide + 2 L-glutamate + H+ + Diphosphate | cytosol | 6.3.1.- | 1265675.3.3569_27.peg | -
CYRDAR: cob(II)yrinic acid a,c-diamide reductase | 2 Cob(II)yrinate a,c diamide + NADH → 2 Cob(I)yrinate a,c diamide + H+ + NAD+ | cytosol | 1.16.8.1 | - | -
CYRDAAT: cob(I)yrinic acid a,c-diamide adenosyltransferase | ATP + Cob(I)yrinate a,c diamide + H+ → Adenosyl cobyrinate diamide + triphosphate(5-) | cytosol | 2.5.1.17 | 1265675.3.2176_31.peg or 1265675.3.3554_31.peg | -
ADCYRS: adenosylcobyric acid synthase (glutamine-hydrolysing) | Adenosyl cobyrinate diamide + 4 ATP + 4 L-glutamine + 4 H2O → adenosyl-cobyric acid + 4 ADP + 4 L-glutamate + 4 H+ + 4 phosphate | cytosol | 6.3.5.10 | 1265675.3.3585.peg | -
ADCPS1: adenosylcobinamide-phosphate synthase | adenosyl-cobyric acid + 1-Aminopropan-2-ol + ATP → Adenosyl cobinamide + ADP + H+ + phosphate | cytosol | 6.3.1.10 | 1265675.3.3270.peg | -
ADCPS2: adenosylcobinamide-phosphate synthase | adenosyl-cobyric acid + D-1-Aminopropan-2-ol O-phosphate + ATP → Adenosyl cobinamide phosphate + ADP + H+ + phosphate | cytosol | 6.3.1.10 | 1265675.3.3570.peg | -
CPC5MT2: Precorrin-5 C1-methyltransferase, step 2 | S-Adenosyl-L-methionine + Cobalt-precorrin-5b → S-Adenosyl-L-homocysteine + cobalt-precorrin 6 | cytosol | - | 1265675.3.3572_13.peg | -
CPPPGO2: Oxygen Independent coproporphyrinogen-III oxidase | 2 S-Adenosyl-L-methionine + Coproporphyrinogen III → 2 CO2 + 2 5-Deoxyadenosine + 2 L-methionine + Protoporphyrinogen IX | cytosol | 1.3.99.22 | SA48_RS23385 | -
PPPGO3: protoporphyrinogen oxidase (anaerobic) | 3 Fumarate + Protoporphyrinogen IX → Protoporphyrin + 3 Succinate | cytosol | 1.3.3.4 | SA48_RS24845 | -
LTHRK: L threonine kinase | ATP + L-threonine → ADP + H+ + L-Threonine O-3-phosphate | cytosol | 2.7.1.177 | - | -
THRPD: threonine-phosphate decarboxylase | H+ + L-Threonine O-3-phosphate → D-1-Aminopropan-2-ol O-phosphate + CO2 | cytosol | 4.1.1.81 | 1265675.3.622.peg | -
PC17M: precorrin-3B C17-methyltransferase | S-Adenosyl-L-methionine + Precorrin 3B → S-Adenosyl-L-homocysteine + 3 H+ + Precorrin 4 | cytosol | 2.1.1.131 | 1265675.3.3576_9.peg or 1265675.3.3577_9.peg | -
PC11M: precorrin-4 C11-methyltransferase | S-Adenosyl-L-methionine + Precorrin 4 → S-Adenosyl-L-homocysteine + H+ + Precorrin 5 | cytosol | 2.1.1.133 | 1265675.3.3575.peg | -
PC6AR: precorrin-6A reductase | H+ + NADPH + Precorrin 6A → NADP+ + Precorrin 6B | cytosol | 1.3.1.54 | 1265675.3.3578_15.peg | -
PC6YM: precorrin-6Y C5,15-methyltransferase (decarboxylating) | 2 S-Adenosyl-L-methionine + Precorrin 6B → 2 S-Adenosyl-L-homocysteine + CO2 + 2 H+ + Precorrin 8 | cytosol | 2.1.1.132 | 1265675.3.3574_17.peg | -
PC8XM: precorrin-8X methylmutase | H+ + Precorrin 8 → Hydrogenobyrinate | cytosol | 5.4.1.2 | 1265675.3.3571_24.peg | -
R05224: Hydrogenobyrinate  <=> Hydrogenobyrinate a,c diamide | 2 ATP + 2 L-glutamine + H2O + Hydrogenobyrinate → 2 ADP + 2 L-glutamate + H+ + Hydrogenobyrinate a,c diamide + Diphosphate | cytosol | 6.3.5.9, 6.3.5.11 | 1265675.3.3569_27.peg | -
RZ5PP: alpha-ribazole 5-phosphate phosphatase | N1-(5-Phospho-alpha-D-ribosyl)-5,6-dimethylbenzimidazole + H2O → phosphate + N1-(alpha-D-ribosyl)-5,6-dimethylbenzimidazole | cytosol | 3.1.3.- | SA48_RS09750 | -